Path2Models BMID000000141506: Carbon fixation in photosynthetic organisms
Organism: Prochlorococcus marinus (strain NATL1A)
18 reactions and 15 genes.
The model assigns no subsystems; reactions are grouped by the KEGG pathway of their KEGG reaction, so a group may be only a fragment of its pathway. Arrows are two-way because the pipeline did not curate directions.

1. D-fructose-1,6-bisphosphate D-glyceraldehyde-3-phosphate-lyase (glycerone-phosphate-forming), EC 4.1.2.13
   D-fructofuranose 1,6-bisphosphate(4-) <-> D-glyceraldehyde 3-phosphate + glycerone phosphate  (intracellular)
   Genes: NATL1_08201

2. D-glyceraldehyde-3-phosphate:NAD+ oxidoreductase (phosphorylating), EC 1.2.1.12, 1.2.1.13, 1.2.1.59
   H(+) + NADH(2-) + 3-phosphonato-D-glyceroyl phosphate(4-) <-> D-glyceraldehyde 3-phosphate + NAD(+) + phosphate  (intracellular)
   Genes: NATL1_11571 or NATL1_00221

3. D-glyceraldehyde-3-phosphate aldose-ketose-isomerase, EC 5.3.1.1
   glycerone phosphate <-> D-glyceraldehyde 3-phosphate  (intracellular)
   Genes: NATL1_10641

4. D-glyceraldehyde-3-phosphate:NADP+ oxidoreductase (phosphorylating), EC 1.2.1.13, 1.2.1.59
   H(+) + 3-phosphonato-D-glyceroyl phosphate(4-) + NADPH <-> NADP(+) + D-glyceraldehyde 3-phosphate + phosphate  (intracellular)
   Genes: NATL1_00221 or NATL1_11571

5. Sedoheptulose-7-phosphate:D-glyceraldehyde-3-phosphate glycolaldehyde transferase, EC 2.2.1.1
   sedoheptulose 7-phosphate(2-) + D-glyceraldehyde 3-phosphate <-> D-xylulose 5-phosphate(2-) + D-ribose 5-phosphate  (intracellular)
   Genes: NATL1_20621

6. D-ribose-5-phosphate aldose-ketose-isomerase, EC 5.3.1.20, 5.3.1.6
   D-ribulose 5-phosphate(2-) <-> D-ribose 5-phosphate  (intracellular)
   Genes: NATL1_18901

7. D-Ribulose-5-phosphate 3-epimerase, EC 5.1.3.1
   D-xylulose 5-phosphate(2-) <-> D-ribulose 5-phosphate(2-)  (intracellular)
   Genes: NATL1_08041

8. ATP:D-ribulose-5-phosphate 1-phosphotransferase, EC 2.7.1.19
   H(+) + D-ribulose 1,5-bisphosphate(4-) + ADP <-> D-ribulose 5-phosphate(2-) + ATP  (intracellular)
   Genes: NATL1_08251

9. D-Fructose 6-phosphate:D-glyceraldehyde-3-phosphate glycolaldehyde transferase, EC 2.2.1.1
   D-xylulose 5-phosphate(2-) + D-erythrose 4-phosphate(2-) <-> D-glyceraldehyde 3-phosphate + beta-D-fructofuranose 6-phosphate(2-)  (intracellular)
   Genes: NATL1_20621

10. D-Fructose-1,6-bisphosphate 1-phosphohydrolase, EC 3.1.3.11
   H2O + D-fructofuranose 1,6-bisphosphate(4-) <-> beta-D-fructofuranose 6-phosphate(2-) + phosphate  (intracellular)
   Genes: NATL1_08051

11. Sedoheptulose 1,7-bisphosphate D-glyceraldehyde-3-phosphate-lyase, EC 4.1.2.-, 4.1.2.13
   D-erythrose 4-phosphate(2-) + glycerone phosphate <-> sedoheptulose 1,7-bisphosphate(4-)  (intracellular)
   Genes: NATL1_08201

12. Sedoheptulose 1,7-bisphosphate 1-phosphohydrolase, EC 3.1.3.11, 3.1.3.37
   sedoheptulose 7-phosphate(2-) + phosphate <-> sedoheptulose 1,7-bisphosphate(4-) + H2O  (intracellular)
   Genes: NATL1_08051

13. ATP:3-phospho-D-glycerate 1-phosphotransferase, EC 2.7.2.3
   3-phosphonato-D-glyceroyl phosphate(4-) + ADP <-> 3-phospho-D-glycerate + ATP  (intracellular)
   Genes: NATL1_02711

14. 3-phospho-D-glycerate carboxy-lyase (dimerizing; D-ribulose-1,5-bisphosphate-forming), EC 4.1.1.39
   2 H(+) + 2 3-phospho-D-glycerate <-> D-ribulose 1,5-bisphosphate(4-) + CO(2) + H2O  (intracellular)
   Genes: NATL1_06041 or NATL1_06051

15. phosphate:oxaloacetate carboxy-lyase (adding phosphate;phosphoenolpyruvate-forming), EC 4.1.1.31
   H(+) + oxaloacetate + phosphate <-> CO(2) + H2O + phosphoenolpyruvate  (intracellular)
   Genes: NATL1_20211

16. ATP:oxaloacetate carboxy-lyase (transphosphorylating;phosphoenolpyruvate-forming), EC 4.1.1.49
   CO(2) + ADP + phosphoenolpyruvate <-> ATP + oxaloacetate  (intracellular)
   Genes: NATL1_20211

17. L-Aspartate:2-oxoglutarate aminotransferase, EC 2.6.1.1
   oxaloacetate + L-glutamate <-> 2-oxoglutarate + L-aspartate(1-)  (intracellular)
   Genes: NATL1_07311

18. L-Alanine:2-oxoglutarate aminotransferase, EC 2.6.1.2
   pyruvate + L-glutamate <-> 2-oxoglutarate + L-alanine zwitterion  (intracellular)
   Genes: NATL1_07741 or NATL1_07311